Alginate biosynthesis in an organism or community that the file does not name
Subsystem of SRR9222289.asm1 (Gibbons-Lab/2021_microbiome_course_data), a genome-scale metabolic model of an organism or community that the file does not name. It holds 4 reactions and 2 genes.
The model file names no subsystems; reactions are grouped by the subsystem or pathway that their identifiers have in BiGG, VMH, KEGG or MetaCyc, so a group may be only a fragment of its pathway.

1. GDP mannose 6 dehydrogenase
   GDP-D-mannose + H2O + 2 NAD+ => GDP D mannuronate + 3 H+ + 2 NADH  (cytosol)
   Genes: k141_64_144

2. Prealginate biosynthesis from KT2440
   5 GDP D mannuronate [cytosol] + H2O [cytosol] => 5 GDP [cytosol] + 5 H+ [periplasm] + Prealginate KT2440 beta 1 4 linked copolymers of beta D mannuronic acid 5 units [periplasm]

3. O Acetylation of Alginate  5 units   acetyl coa dependent
   5 Acetyl-CoA [cytosol] + Prealginate KT2440 beta 1 4 linked copolymers of beta D mannuronic acid 5 units [periplasm] => Alginate 5 units of D mannuronate completelly acetylated [periplasm] + 5 CoA [cytosol]
   Genes: k141_57_121

4. Alginate secretion  AlgE dependent
   Alginate 5 units of D mannuronate completelly acetylated [periplasm] => Alginate 5 units of D mannuronate completelly acetylated [extracellular space]

Genes: k141_57_121, k141_64_144